Urea cycle in Escherichia coli 93 0056
Subsystem of AGORA2 Escherichia coli 93 0056, a genome-scale metabolic model of Escherichia coli 93 0056, version 2.01. It holds 9 reactions and 19 genes.

1. N-acetylglutamate synthase, EC 2.3.1.1
   Acetyl-CoA + L-glutamate → N-acetyl-L-glutamate(2-) + CoA + H+  (cytosol)
   Genes: 1005404.3.3629_1.peg
   MetaNetX MNXR30582

2. Acetylornithine deacetylase, reversible, EC 3.5.1.14, 3.5.1.16
   N(2)-acetyl-L-ornithine + H2O ⇌ Acetate + Ornithine  (cytosol)
   Genes: 1005404.3.2006.peg or 1005404.3.2431_10.peg or 1005404.3.3461.peg or 1005404.3.4187.peg
   MetaNetX MNXR30607

3. Glycine Amidinotransferase, Cytosolic, EC 2.1.4.1
   L-arginine + Glycine ⇌ guanidinoacetic acid + Ornithine  (cytosol)
   Genes: EC930056_RS09320 or EC930056_RS01915 or EC930056_RS19420 or EC930056_RS23755
   MetaNetX MNXR100312

4. ornithine carbamoyltransferase, EC 2.1.3.3
   Carbamoyl phosphate + Ornithine ⇌ L-citrulline + H+ + phosphate  (cytosol)
   Genes: 1005404.3.5222_21.peg
   MetaNetX MNXR51003

5. Ornithine Decarboxylase, EC 4.1.1.17
   H+ + Ornithine → CO2 + Putrescine  (cytosol)
   Genes: (WP_001292415.1 or EC930056_RS06920 or WP_001504698.1 or EC930056_RS20320) or (WP_001120698.1 or EC930056_RS07590)
   Rhea 22967; KEGG R00670; MetaNetX MNXR102209

6. Spermidine Synthase, EC 2.5.1.16
   S-Adenosylmethioninamine + Putrescine → 5-Methylthioadenosine + H+ + Spermidine  (cytosol)
   Genes: EC930056_RS23225
   KEGG R01920; MetaNetX MNXR95860

7. N-acetyl-g-glutamyl-phosphate reductase, EC 1.2.1.38
   2-acetamido-5-oxopentanoate + NADP+ + phosphate ⇌ N-acetyl-L-gamma-glutamyl phosphate(3-) + H+ + NADPH  (cytosol)
   Genes: 1005404.3.4913.peg
   MetaNetX MNXR571

8. L-Glutamate 5-Semialdehyde Dehydratase (Spontaneous)
   L-Glutamate 5-semialdehyde → 1-Pyrroline-5-carboxylate + H2O + H+  (cytosol)
   Rhea 28237; KEGG R03314; MetaNetX MNXR99897

9. L-Glutamine:Pyruvate Aminotransferase, EC 2.6.1.15
   L-glutamine + Pyruvate → 2-oxoglutaramate + L-alanine  (cytosol)
   Genes: WP_000069223.1
   KEGG R00576; MetaNetX MNXR105309